One subsystem of Complete_Halomonas (EnuhBlaise/Halomonas-elongata-Genome-Scale-Model), a genome-scale metabolic model of an organism or community that the file does not name: 3 reactions and 3 genes.
The model file names no subsystems; reactions are grouped by the subsystem or pathway that their identifiers have in BiGG, VMH, KEGG or MetaCyc, so a group may be only a fragment of its pathway.

1. Dehydrogluconokinase, EC 2.7.1.13
   ATP + 2 H+ + 2-Dehydro-D-gluconate => ADP + 6-Phospho-2-dehydro-D-gluconate  (cytosol)
   Genes: fig_6666666_879901_peg_865

2. Phosphogluconate 2 dehydrogenase, EC 1.1.1.43
   NADPH + 6-Phospho-2-dehydro-D-gluconate <=> 6-Phospho-D-gluconate + 2 H+ + NADP+  (cytosol)
   Genes: fig_6666666_879901_peg_864

3. GADktpp, EC 1.1.99.3
   FAD [cytosol] + D-Gluconate [periplasm] <=> FADH2 [cytosol] + 2-Dehydro-D-gluconate [periplasm]
   Genes: fig_6666666_879901_peg_1112

Genes: fig_6666666_879901_peg_865, fig_6666666_879901_peg_1112, fig_6666666_879901_peg_864

Subsystem: Glycolysis